Valine, leucine, and isoleucine metabolism in Enterococcus faecium EnGen0323
Subsystem of AGORA2 Enterococcus faecium EnGen0323, a genome-scale metabolic model of Enterococcus faecium EnGen0323, version 2.01. It holds 9 reactions and 6 genes.

1. acetolactate synthase (ACLS), EC 2.2.1.6
   H+ + 2 Pyruvate -> (S)-2-Acetolactate + CO2  (cytosol)
   Genes: WP_002289620.1

2. pyruvatethiamin diphosphate acetaldehydetransferase (ACLS_a), EC 2.2.1.6
   H+ + Pyruvate + Thiamine diphosphate -> CO2 + Hydroxy ethyl Thiamin diphosphate  (cytosol)
   Genes: UKO_RS15570 or (UKO_RS18145 and UKO_RS18150) or WP_002289620.1

3. Isoleucine Transaminase (ILETA), EC 2.6.1.42
   2-Oxoglutarate + L-isoleucine <-> 3-methyl-2-oxopentanoate + L-glutamate  (cytosol)
   Genes: 1158651.3.1373_18.peg

4. 2-oxoisovalerate dehydrogenase (acylating; 3-methyl-2-oxopentanoate) (OIVD3), EC 1.2.1.25
   3-methyl-2-oxopentanoate + CoA + NAD+ -> 2-methylbutanoyl-CoA(4-) + CO2 + NADH  (cytosol)

5. Leucine Transaminase (LEUTA), EC 2.6.1.42, 2.6.1.6, 2.6.1.67
   2-Oxoglutarate + L-leucine <-> 4-methyl-2-oxopentanoate + L-glutamate  (cytosol)
   Genes: 1158651.3.1373_18.peg

6. 2-oxoisovalerate dehydrogenase (acylating; 4-methyl-2-oxopentaoate) (OIVD1r), EC 1.2.1.25
   4-methyl-2-oxopentanoate + CoA + NAD+ <-> CO2 + Isovaleryl-CoA + NADH  (cytosol)

7. Valine Transaminase (VALTA), EC 2.6.1.42, 2.6.1.6
   2-Oxoglutarate + L-valine <-> 3-methyl-2-oxobutanoate + L-glutamate  (cytosol)
   Genes: 1158651.3.1373_18.peg

8. Lipoamide synthase (LPAMS), EC 1.2.4.1
   S-Acetyldihydrolipoamide + Thiamine diphosphate -> Hydroxy ethyl Thiamin diphosphate + lipoamide  (cytosol)
   Genes: UKO_RS18145 and UKO_RS18150

9. L-Valine carboxy-lyase (VALCL)
   H+ + L-valine <-> CO2 + Isobutylamine  (cytosol)
   Genes: E6A31_RS02680